# Biosynthesis of nucleotide sugars - Monomorium pharaonis (pharaoh ant)
KEGG pathway mpha01250
Organism: Monomorium pharaonis (pharaoh ant) (Eukaryotes > Animals > Insects > Hymenoptera)
Derived from the reference map by orthology, which does not show that the pathway is active here.
Class: Pathway map

## UDP-GlcNAc biosynthesis, eukaryotes, Fru-6P => UDP-GlcNAc (module M00892, complete in this genome)
(1) D-Fructose 6-phosphate => D-Glucosamine 6-phosphate. L-Glutamine + D-Fructose 6-phosphate <=> L-Glutamate + D-Glucosamine 6-phosphate (R00768, EC 2.6.1.16). Catalysed by glutamine---fructose-6-phosphate transaminase (isomerizing): 105829309.
(2) D-Glucosamine 6-phosphate => N-Acetyl-D-glucosamine 6-phosphate. Acetyl-CoA + D-Glucosamine 6-phosphate <=> CoA + N-Acetyl-D-glucosamine 6-phosphate (R02058, EC 2.3.1.4). Catalysed by glucosamine-phosphate N-acetyltransferase: Gnpnat (105831452).
(3) N-Acetyl-D-glucosamine 6-phosphate <=> N-Acetyl-alpha-D-glucosamine 1-phosphate (R08193, EC 5.4.2.3). Catalysed by phosphoacetylglucosamine mutase: nst (105830596).
(4) N-Acetyl-alpha-D-glucosamine 1-phosphate => UDP-N-acetyl-alpha-D-glucosamine. UTP + N-Acetyl-alpha-D-glucosamine 1-phosphate <=> Diphosphate + UDP-N-acetyl-alpha-D-glucosamine (R00416, EC 2.7.7.23). Catalysed by UDP-N-acetylglucosamine/UDP-N-acetylgalactosamine diphosphorylase: mmy (105840616).

## UDP-Glc biosynthesis, Glc => UDP-Glc (module M00549, complete in this genome)
(1) alpha-D-Glucose => alpha-D-Glucose 6-phosphate. ATP + alpha-D-Glucose <=> ADP + alpha-D-Glucose 6-phosphate (R01786, EC 2.7.1.1). Catalysed by hexokinase: Hex-A (105832332), 105837144.
(2) alpha-D-Glucose 6-phosphate => D-Glucose 1-phosphate. D-Glucose 1-phosphate <=> alpha-D-Glucose 6-phosphate (R00959, EC 5.4.2.2). Catalysed by phosphoglucomutase: Pgm1 (105836606); phosphoglucomutase / phosphopentomutase: Pgm2a (105833091).
(3) D-Glucose 1-phosphate => UDP-glucose. UTP + D-Glucose 1-phosphate <=> Diphosphate + UDP-glucose (R00289, EC 2.7.7.9). Catalysed by UTP--glucose-1-phosphate uridylyltransferase: UGP (105832737).

## GDP-Man biosynthesis, Man => GDP-Man (module M01015, complete in this genome)
(1) D-Mannose => D-Mannose 6-phosphate. ATP + D-Mannose <=> ADP + D-Mannose 6-phosphate (R01326, EC 2.7.1.1). Catalysed by hexokinase: Hex-A, 105837144.
(2) D-Mannose 6-phosphate <=> D-Mannose 1-phosphate (R01818, EC 5.4.2.8). Catalysed by phosphomannomutase: Pmm2 (105835777).
(3) D-Mannose 1-phosphate => GDP-mannose. GTP + D-Mannose 1-phosphate <=> Diphosphate + GDP-mannose (R00885, EC 2.7.7.13). Catalysed by mannose-1-phosphate guanylyltransferase: Gmppb (105828447), Gmppa (105829374).

## UDP-Gal biosynthesis, Gal => UDP-Gal (module M00554, complete in this genome)
(1) alpha-D-Galactose => alpha-D-Galactose 1-phosphate. ATP + alpha-D-Galactose <=> ADP + alpha-D-Galactose 1-phosphate (R01092, EC 2.7.1.6). Catalysed by galactokinase: 105831172.
(2) alpha-D-Galactose 1-phosphate => UDP-alpha-D-galactose. UDP-glucose + alpha-D-Galactose 1-phosphate <=> D-Glucose 1-phosphate + UDP-alpha-D-galactose (R00955, EC 2.7.7.12). Catalysed by UDPglucose--hexose-1-phosphate uridylyltransferase: Galt (105840821).

## GDP-L-Fuc biosynthesis, GDP-Man => GDP-L-Fuc (module M01016, complete in this genome)
(1) GDP-mannose => GDP-4-dehydro-6-deoxy-D-mannose. GDP-mannose <=> GDP-4-dehydro-6-deoxy-D-mannose + H2O (R00888, EC 4.2.1.47). Catalysed by GDPmannose 4,6-dehydratase: Gmd (105828530).
(2) GDP-4-dehydro-6-deoxy-D-mannose => GDP-L-fucose. GDP-L-fucose + NADP+ <=> GDP-4-dehydro-6-deoxy-D-mannose + NADPH + H+ (R05692, EC 1.1.1.271). Catalysed by GDP-L-fucose synthase: Gmer (105838327).

## UDP-Xyl/L-Ara biosynthesis, UDP-Glc => UDP-Xyl => UDP-L-Ala (module M00997, partly present)
(1) UDP-glucose => UDP-glucuronate. UDP-glucose + H2O + 2 NAD+ <=> UDP-glucuronate + 2 NADH + 2 H+ (R00286, EC 1.1.1.22). Catalysed by UDPglucose 6-dehydrogenase: sgl (105834744).
(2) UDP-glucuronate => UDP-D-xylose. UDP-glucuronate <=> UDP-D-xylose + CO2 (R01384, EC 4.1.1.35). Catalysed by UDP-glucuronate decarboxylase: 105838727, Uxs (118644104).
(3) UDP-D-xylose <=> UDP-L-arabinose. Reaction R01473. No gene is listed for this step.

## Further reactions
  N-Acetylneuraminate 9-phosphate => N-Acetylneuraminate. N-Acetylneuraminate 9-phosphate + H2O <=> N-Acetylneuraminate + Orthophosphate (R01805, EC 3.1.3.29). Catalysed by N-acylneuraminate-9-phosphatase: 105827793.
  D-Fructose 6-phosphate <=> D-Mannose 6-phosphate. D-Mannose 6-phosphate <=> D-Fructose 6-phosphate (R00772, EC 5.3.1.8). Catalysed by mannose-6-phosphate isomerase: Mpi (105831422).
  N-Acetyl-alpha-D-galactosamine 1-phosphate => UDP-N-acetyl-D-galactosamine. UTP + N-Acetyl-alpha-D-galactosamine 1-phosphate <=> Diphosphate + UDP-N-acetyl-D-galactosamine (R10183, EC 2.7.7.83). Catalysed by UDP-N-acetylglucosamine/UDP-N-acetylgalactosamine diphosphorylase: mmy.
  myo-Inositol => D-Glucuronate. myo-Inositol + Oxygen <=> D-Glucuronate + H2O (R01184, EC 1.13.99.1). Catalysed by inositol oxygenase: Miox (105832069).
  N-Acetyl-D-glucosamine => N-Acetyl-D-glucosamine 6-phosphate. ATP + N-Acetyl-D-glucosamine <=> ADP + N-Acetyl-D-glucosamine 6-phosphate (R01201, EC 2.7.1.59). Catalysed by N-acetylglucosamine kinase: Nagk (105835417).
  UDP-glucose <=> UDP-alpha-D-galactose (R00291, EC 5.1.3.2). Catalysed by UDP-glucose 4-epimerase: 105831691, Gale (105834660).
  alpha-D-Glucose 6-phosphate <=> D-Fructose 6-phosphate (R13199, EC 5.3.1.9). Catalysed by glucose-6-phosphate isomerase: Pgi (105832731).
  D-Fructose => D-Fructose 6-phosphate. ATP + D-Fructose <=> ADP + D-Fructose 6-phosphate (R00760, EC 2.7.1.1, 2.7.1.4). Catalysed by hexokinase: Hex-A, 105837144; fructokinase: 105827981.
  D-Glucosamine => D-Glucosamine 6-phosphate. ATP + D-Glucosamine <=> ADP + D-Glucosamine 6-phosphate (R01961, EC 2.7.1.1). Catalysed by hexokinase: Hex-A, 105837144.
  N-Acetyl-D-galactosamine => N-Acetyl-alpha-D-galactosamine 1-phosphate. N-Acetyl-D-galactosamine + ATP <=> N-Acetyl-alpha-D-galactosamine 1-phosphate + ADP (R08967, EC 2.7.1.157). Catalysed by N-acetylgalactosamine kinase: Galk (105836697).

## Modules complete in this genome
  UDP-Glc biosynthesis, Glc => UDP-Glc (M00549)
  UDP-Gal biosynthesis, Gal => UDP-Gal (M00554)
  UDP-GlcNAc biosynthesis, eukaryotes, Fru-6P => UDP-GlcNAc (M00892)
  GDP-L-Fuc biosynthesis, GDP-Man => GDP-L-Fuc (M01016)
  UDP-GlcNAc biosynthesis, GlcNAc => UDP-GlcNAc (M01003)
  GDP-Man biosynthesis, Man => GDP-Man (M01015)
  GDP-Man biosynthesis, Fru-6P => GDP-Man (M01000)
